Pathway: Polyketide sugar unit biosynthesis - Shigella flexneri 2457T (serotype 2a)
KEGG pathway sfx00523
Organism: Shigella flexneri 2457T (serotype 2a) (Prokaryotes > Bacteria > Enterobacteria > Shigella)
Genes are placed on KEGG's reference pathway by orthology. The organism may not use every step.
Class: Metabolism > Metabolism of terpenoids and polyketides

dTDP-L-Rha biosynthesis, Glc-1P => dTDP-L-Rha (module M00793, complete in this genome):
1) D-Glucose 1-phosphate => dTDP-glucose. dTTP + D-Glucose 1-phosphate <=> Diphosphate + dTDP-glucose (R02328, EC 2.7.7.24). Catalysed by glucose-1-phosphate thymidylyltransferase: rfbA (S2225), rffH (S3897).
2) dTDP-glucose => dTDP-4-oxo-6-deoxy-D-glucose. dTDP-glucose <=> dTDP-4-oxo-6-deoxy-D-glucose + H2O (R06513, EC 4.2.1.46). Catalysed by dTDP-glucose 4,6-dehydratase: rfbB (S2227), rffG (S3898).
3) dTDP-4-oxo-6-deoxy-D-glucose <=> dTDP-4-dehydro-beta-L-rhamnose (R06514, EC 5.1.3.13). Catalysed by dTDP-4-dehydrorhamnose 3,5-epimerase: rfbC (S2223).
4) dTDP-4-dehydro-beta-L-rhamnose => dTDP-L-rhamnose. dTDP-L-rhamnose + NADP+ <=> dTDP-4-dehydro-beta-L-rhamnose + NADPH + H+ (R02777, EC 1.1.1.133). Catalysed by dTDP-4-dehydrorhamnose reductase: rfbD (S2226).

Modules complete in this genome:
* dTDP-L-Rha biosynthesis, Glc-1P => dTDP-L-Rha (M00793)
